KBase model GCF_000832985.1: Transport, Inner Membrane
Organism: Priestia megaterium NBRC 15308 = ATCC 14581
50 reactions and 76 genes.
The model file names no subsystems; reactions are grouped by the subsystem or pathway that their identifiers have in BiGG, VMH, KEGG or MetaCyc, so a group may be only a fragment of its pathway.

- H2O [cytosol] + ATP [cytosol] + Cbl [extracellular space] -> ADP [cytosol] + Phosphate [cytosol] + H+ [cytosol] + Cbl [cytosol]. Cob(1)alamin transport via ABC system (EC 3.6.3.33), encoded by BG04_RS26845 and BG04_RS21235 and BG04_RS23810.
- Phosphoenolpyruvate [cytosol] + GLUM [extracellular space] <-> Pyruvate [cytosol] + D-Glucosamine phosphate [cytosol]. D-glucosamine transport via PEP:Pyr PTS, encoded by BG04_RS17975.
- Phosphoenolpyruvate [cytosol] + D-Fructose [extracellular space] <-> Pyruvate [cytosol] + D-fructose-1-phosphate [cytosol]. D-fructose transport via PEP:Pyr PTS, encoded by BG04_RS21935 and BG04_RS19300 and BG04_RS17975 and BG04_RS19310.
- Phosphoenolpyruvate [cytosol] + D-Mannitol [extracellular space] <-> Pyruvate [cytosol] + D-mannitol-1-phosphate [cytosol]. mannitol transport via PEP:Pyr PTS, encoded by BG04_RS12435 and BG04_RS17975.
- Phosphoenolpyruvate [cytosol] + Maltose [extracellular space] <-> Pyruvate [cytosol] + maltose-6-phosphate [cytosol]. maltose transport via PEP:Pyr PTS, encoded by BG04_RS11130 and BG04_RS17975.
- Phosphoenolpyruvate [cytosol] + Sucrose [extracellular space] <-> Pyruvate [cytosol] + 6-Phosphosucrose [cytosol]. sucrose transport via PEP:Pyr PTS, encoded by BG04_RS17975 and BG04_RS04890.
- Phosphoenolpyruvate [cytosol] + Dulcose [extracellular space] <-> Pyruvate [cytosol] + Galactitol 1-phosphate [cytosol]. Galactitol transport via PEP:Pyr PTS, encoded by BG04_RS01055 and BG04_RS17975 and BG04_RS01060 and BG04_RS01050 and BG04_RS01065.
- Phosphoenolpyruvate [cytosol] + N-Acetyl-D-glucosamine [extracellular space] <-> Pyruvate [cytosol] + N-Acetyl-D-glucosamine 6-phosphate [cytosol]. N-Acetyl-D-glucosamine transport via PEP:Pyr PTS, encoded by BG04_RS17975 and BG04_RS17385.
- Phosphoenolpyruvate [cytosol] + Ursin [extracellular space] <-> Pyruvate [cytosol] + Arbutin-6P [cytosol]. arbutin transport via PEP:Pyr PTS, encoded by BG04_RS17975 and BG04_RS01735.
- Phosphoenolpyruvate [cytosol] + Sorbitol [extracellular space] <-> Pyruvate [cytosol] + Sorbitol 6-phosphate [cytosol]. D-sorbitol transport via PEP:Pyr PTS, encoded by BG04_RS17975.
- Phosphoenolpyruvate [cytosol] + D-Mannose [extracellular space] <-> Pyruvate [cytosol] + D-mannose-6-phosphate [cytosol]. D-mannose transport via PEP:Pyr PTS, encoded by BG04_RS19315 or (BG04_RS19300 and BG04_RS17975 and BG04_RS19310).
- D-Glucose [extracellular space] + Phosphoenolpyruvate [cytosol] <-> Pyruvate [cytosol] + D-glucose-6-phosphate [cytosol]. D-glucose transport via PEP:Pyr PTS, encoded by (BG04_RS04900 and BG04_RS17965) or (BG04_RS04900 and BG04_RS17975 and BG04_RS17965) or BG04_RS11130.
- Phosphoenolpyruvate [cytosol] + TRHL [extracellular space] <-> Pyruvate [cytosol] + Trehalose 6-phosphate [cytosol]. trehalose transport via PEP:Pyr PTS, encoded by BG04_RS17975 and BG04_RS16235.
- H2O [cytosol] + ATP [cytosol] + Glycerol-3-phosphate [extracellular space] -> ADP [cytosol] + Phosphate [cytosol] + H+ [cytosol] + Glycerol-3-phosphate [cytosol]. ATP phosphohydrolase (glycerol-3-phosphate-importing) (EC 3.6.3.20, 7.6.2.j), encoded by BG04_RS13830 or BG04_RS13825 or BG04_RS13820.
- L-Glutamate [extracellular space] + Na+ [extracellular space] <-> L-Glutamate [cytosol] + Na+ [cytosol]. Na+/glutamate symport, encoded by (BG04_RS13770 and BG04_RS05020 and BG04_RS16725 and BG04_RS24995) or BG04_RS23290.
- H+ [extracellular space] + L-Arabinose [extracellular space] <-> H+ [cytosol] + L-Arabinose [cytosol]. L-arabinose transport via proton symport, encoded by BG04_RS02450 and BG04_RS11220.
- H+ [extracellular space] + GLCN [extracellular space] <-> H+ [cytosol] + GLCN [cytosol]. D-gluconate transport via proton symport, reversible, encoded by BG04_RS20070.
- L-Arginine [extracellular space] + Ornithine [cytosol] <-> L-Arginine [cytosol] + Ornithine [extracellular space]. arginine/ornithine antiporter, encoded by BG04_RS15040 and BG04_RS10420 and BG04_RS19385.
- H2O [cytosol] + ATP [cytosol] + L-Methionine [extracellular space] -> ADP [cytosol] + Phosphate [cytosol] + L-Methionine [cytosol] + H+ [cytosol]. nonpolar-amino-acid-transporting ATPase (EC 3.6.3.22), encoded by BG04_RS10025 and BG04_RS10030.
- Succinate [extracellular space] + 2 H+ [extracellular space] <-> Succinate [cytosol] + 2 H+ [cytosol]. succinate transport via proton symport (2 H), encoded by BG04_RS15645.
- H2O [cytosol] + ATP [cytosol] + ethanesulfonate [extracellular space] -> ADP [cytosol] + Phosphate [cytosol] + H+ [cytosol] + ethanesulfonate [cytosol]. ethanesulfonate transport via ABC system, encoded by BG04_RS08630 and BG04_RS08635 and BG04_RS08640.
- H2O [cytosol] + ATP [cytosol] + Taurine [extracellular space] -> ADP [cytosol] + Phosphate [cytosol] + H+ [cytosol] + Taurine [cytosol]. ATP phosphohydrolase (taurine-importing) (EC 3.6.3.36, 3.A.1.17.-), encoded by BG04_RS08630 and BG04_RS08640 and BG04_RS08635.
- H2O [cytosol] + ATP [cytosol] + Spermidine [extracellular space] -> ADP [cytosol] + Phosphate [cytosol] + H+ [cytosol] + Spermidine [cytosol]. spermidine transport via ABC system (EC 3.6.3.31), encoded by BG04_RS12475 and BG04_RS12485 and BG04_RS12490 and BG04_RS12480.
- PAN [extracellular space] + Na+ [extracellular space] <-> PAN [cytosol] + Na+ [cytosol]. Pantothenate sodium symporter, encoded by BG04_RS18525.
- H+ [extracellular space] + Xylose [extracellular space] <-> H+ [cytosol] + Xylose [cytosol]. D-xylose transport in via proton symport, encoded by (BG04_RS02450 and BG04_RS11220) or BG04_RS20765.
- H2O [cytosol] + ATP [cytosol] + D-Methionine [extracellular space] -> ADP [cytosol] + Phosphate [cytosol] + H+ [cytosol] + D-Methionine [cytosol]. D-methionine transport via ABC system (EC 7.4.2.j), encoded by BG04_RS10025 and BG04_RS10030.
- H2O [cytosol] + ATP [cytosol] + Putrescine [extracellular space] -> ADP [cytosol] + Phosphate [cytosol] + H+ [cytosol] + Putrescine [cytosol]. putrescine transport via ABC system (EC 3.6.3.31), encoded by BG04_RS12490 and BG04_RS12480 and BG04_RS12475 and BG04_RS12485.
- H2O [cytosol] + ATP [cytosol] + L-Arabinose [extracellular space] -> ADP [cytosol] + Phosphate [cytosol] + H+ [cytosol] + L-Arabinose [cytosol]. L-arabinose transport via ABC system, encoded by (BG04_RS25790 and BG04_RS25785 and BG04_RS14505 and BG04_RS25780 and BG04_RS26220 and BG04_RS26215 and BG04_RS26225) or (BG04_RS18635 and BG04_RS14295 and BG04_RS23570).
- H2O [cytosol] + ATP [cytosol] + Amylotriose [extracellular space] -> ADP [cytosol] + Phosphate [cytosol] + H+ [cytosol] + Amylotriose [cytosol]. ATP phosphohydrolase (disaccharide-importing) (EC 3.6.3.18), encoded by BG04_RS04470.
- H+ [extracellular space] + Galactose [extracellular space] <-> H+ [cytosol] + Galactose [cytosol]. D-galactose transport in via proton symport, encoded by BG04_RS02450 and BG04_RS11220.
- 2 H+ [extracellular space] + Fumarate [extracellular space] <-> 2 H+ [cytosol] + Fumarate [cytosol]. Fumarate transport via proton symport (2 H), encoded by BG04_RS15645.
- H2O [cytosol] + ATP [cytosol] + Maltose [extracellular space] -> ADP [cytosol] + Phosphate [cytosol] + H+ [cytosol] + Maltose [cytosol]. Maltose-ABC transport (EC 3.6.3.18, 3.6.3.19, 3.A.1.1.-), encoded by (BG04_RS25790 and BG04_RS25785 and BG04_RS14505 and BG04_RS25780 and BG04_RS26220 and BG04_RS26215 and BG04_RS26225) or (BG04_RS18635 and BG04_RS14295 and BG04_RS23570) or BG04_RS04470.
- H+ [extracellular space] + Acetoacetate [extracellular space] <-> H+ [cytosol] + Acetoacetate [cytosol]. acetoacetate transport via proton symport, encoded by BG04_RS26235.
- H+ [extracellular space] + Butyrate [extracellular space] <-> H+ [cytosol] + Butyrate [cytosol]. Butyrate transport via proton symport, reversible, encoded by BG04_RS26235.
- H2O [cytosol] + ATP [cytosol] + Isethionate [extracellular space] -> ADP [cytosol] + Phosphate [cytosol] + H+ [cytosol] + Isethionate [cytosol]. Isethionate transport via ABC system, encoded by BG04_RS08630 and BG04_RS08635 and BG04_RS08640.
- H2O [cytosol] + ATP [cytosol] + butanesulfonate [extracellular space] -> ADP [cytosol] + Phosphate [cytosol] + H+ [cytosol] + butanesulfonate [cytosol]. butanesulfonate transport via ABC system, encoded by BG04_RS08630 and BG04_RS08635 and BG04_RS08640.
- H2O [cytosol] + ATP [cytosol] + BET [extracellular space] -> ADP [cytosol] + Phosphate [cytosol] + H+ [cytosol] + BET [cytosol]. Glycine betaine transport via ABC system (EC 3.A.1.12.-), encoded by (BG04_RS15790 and BG04_RS19095 and BG04_RS15785 and BG04_RS04445 and BG04_RS15780) or BG04_RS04440 or (BG04_RS04445 and BG04_RS15785 and BG04_RS19095).
- 2 H+ [extracellular space] + L-Malate [extracellular space] <-> 2 H+ [cytosol] + L-Malate [cytosol]. Malate transport via proton symport (2 H), encoded by BG04_RS15645.
- Formate [extracellular space] + H+ [extracellular space] <-> Formate [cytosol] + H+ [cytosol]. formate transport in via proton symport, encoded by BG04_RS23905 and BG04_RS17285.
- H2O [cytosol] + ATP [cytosol] + L-Proline [extracellular space] -> ADP [cytosol] + Phosphate [cytosol] + H+ [cytosol] + L-Proline [cytosol]. nonpolar-amino-acid-transporting ATPase (EC 3.6.3.22), encoded by BG04_RS04440.
- Mn2+ [extracellular space] + H+ [extracellular space] -> Mn2+ [cytosol] + H+ [cytosol]. manganese transport in via proton symport (EC 2.A.55.-.-), encoded by BG04_RS24495.
- H2O [cytosol] + ATP [cytosol] + D-Ribose [extracellular space] -> ADP [cytosol] + Phosphate [cytosol] + H+ [cytosol] + D-Ribose [cytosol]. monosaccharide-transporting ATPase (EC 3.6.3.17), encoded by BG04_RS17755 and BG04_RS16090 and BG04_RS17760 and BG04_RS16100 and BG04_RS16095 and BG04_RS16085.
- H2O [cytosol] + ATP [cytosol] + crotonobetaine [extracellular space] -> ADP [cytosol] + Phosphate [cytosol] + H+ [cytosol] + crotonobetaine [cytosol]. Crotono-betaine ABC transport, encoded by BG04_RS15790 and BG04_RS19095 and BG04_RS15785 and BG04_RS04445 and BG04_RS15780.
- H2O [cytosol] + ATP [cytosol] + Sulfoacetate [extracellular space] -> ADP [cytosol] + Phosphate [cytosol] + H+ [cytosol] + Sulfoacetate [cytosol]. sulfoacetate transport via ABC system, encoded by BG04_RS08630 and BG04_RS08640 and BG04_RS08635.
- H2O [cytosol] + ATP [cytosol] + Maltohexaose [extracellular space] -> ADP [cytosol] + Phosphate [cytosol] + H+ [cytosol] + Maltohexaose [cytosol]. maltohexaose transport via ABC system, encoded by BG04_RS04470.
- L-Aspartate [extracellular space] + 2 H+ [extracellular space] <-> L-Aspartate [cytosol] + 2 H+ [cytosol]. Aspartate transport via proton symport (2 H), encoded by BG04_RS15645.
- H2O [cytosol] + ATP [cytosol] + methanesulfonate [extracellular space] -> ADP [cytosol] + Phosphate [cytosol] + H+ [cytosol] + methanesulfonate [cytosol]. methanesulfonate transport via ABC system, encoded by BG04_RS08630 and BG04_RS08635 and BG04_RS08640.
- H2O [cytosol] + ATP [cytosol] + L-Glutamine [extracellular space] -> ADP [cytosol] + Phosphate [cytosol] + L-Glutamine [cytosol] + H+ [cytosol]. ATP phosphohydrolase (polar-amino-acid-importing) (EC 3.6.3.21, 7.4.2.1), encoded by BG04_RS13080 and BG04_RS03420.
- H2O [cytosol] + ATP [cytosol] + Thiamin [extracellular space] -> ADP [cytosol] + Phosphate [cytosol] + H+ [cytosol] + Thiamin [cytosol]. thiamine transport via ABC system (EC 7.6.2.p), encoded by BG04_RS16195.
- H2O [cytosol] + ATP [cytosol] + D-Glucose [extracellular space] -> ADP [cytosol] + Phosphate [cytosol] + D-Glucose [cytosol] + H+ [cytosol]. D-Glucose-ABC transport (EC 7.5.2.-), encoded by (BG04_RS25790 and BG04_RS25785 and BG04_RS14505 and BG04_RS25780 and BG04_RS26220 and BG04_RS26215 and BG04_RS26225) or (BG04_RS18635 and BG04_RS14295 and BG04_RS23570).